A KEGG organism pathway
Organism: Shigella boydii Sb227 (serotype 4) (Prokaryotes > Bacteria > Enterobacteria > Shigella)
The steps and any description are KEGG's general ones. This genome's genes are matched to them by orthology.

[Interactions and regulation (reference wiring, genes placed by orthology)]
* Orthophosphate is linked to phoR (relation type not given).
* phoR activates phoB by phosphorylation.
* phoB induces expression of phoA.
* Nitrate/Nitrite is linked to narX and narQ (relation type not given).
* narX activates narL by phosphorylation.
* narL represses expression of frdA, frdB, frdC and frdD.
* narL induces expression of narG, narH, narJ, narI, fdnG, fdnH and fdnI.
* narQ activates narP and narL by phosphorylation.
* narP induces expression of fdnG, fdnH and fdnI.
* Magnesium cation is linked to phoQ (relation type not given).
* phoQ activates phoP by phosphorylation.
* phoP induces expression of SBO_1623 [pagC]/SBO_1023 [pagC] and phoN2_apy.
* Polymyxin B is linked to phoQ (relation type not given).
* Potassium cation is linked to envZ (relation type not given).
* envZ activates ompR by phosphorylation.
* ompR induces expression of ompC and ompF.
* D-Glucose 6-phosphate is linked to uhpC (relation type not given).
* uhpC activates uhpB.
* uhpB activates uhpA by phosphorylation.
* uhpA induces expression of uhpT.
* rstB activates rstA by phosphorylation.
* cpxA activates cpxR by phosphorylation.
* cpxR induces expression of htrA and yqjB.
* yqjB activates envZ.
* creC activates creB by phosphorylation.
* D-Glucose is linked to the complex of rcsC + rcsF (relation type not given).
* The complex of rcsC + rcsF activates yojN by phosphorylation.
* yojN activates the complex of rcsA + rcsB by phosphorylation.
* sdiA activates uvrY.
* csrA induces expression of barA.
* barA activates uvrY by phosphorylation.
* Fe3+ is linked to basS (relation type not given).
* basS activates basR by phosphorylation.
* basR induces expression of SBO_2290 [arnB].
* baeS activates baeR by phosphorylation.
* baeR induces expression of yegB.
* baeR represses expression of SBO_0900 [mdtA], yegN and yegO.
* evgS activates evgA by phosphorylation.
* evgA represses expression of emrK and emrY.
* evgA induces expression of SBO_1556 [safA].
* SBO_1556 [safA] activates phoQ.
* fimZ induces expression of ampC.
* Trimethylamine N-oxide is linked to torS (relation type not given).
* torS activates torR by phosphorylation.
* torR induces expression of torC and torD.
* L-Noradrenaline/L-Adrenaline activates qseC.
* qseC activates qseB by phosphorylation.
* qseB induces expression of fliC, fliA, flhD and flhC.
* Potassium cation activates kdpD.
* kdpD activates kdpE by phosphorylation.
* kdpE induces expression of kdpA, kdpB and kdpF.
* Ubiquinone/Menaquinone/2-Demethylmenaquinone inhibits arcB.
* arcB activates arcA by phosphorylation.
* glnD activates glnB.
* glnB activates glnL.
* glnL activates glnG by phosphorylation.
* glnG induces expression of glnA.
* Zinc cation/Lead is linked to hydH (relation type not given).
* hydH activates hydG by phosphorylation.
* hydG induces expression of yjaI.
* Nitrogen is linked to glnL (relation type not given).
* L-Noradrenaline/L-Adrenaline is linked to qseC (relation type not given).
* qseC indirectly activates yfhK.
* yfhK activates the complex of yfhA + rpoN by phosphorylation.
* aer/tsr activates cheY and cheB by phosphorylation.
* cheB inhibits aer/tsr by demethylation.
* cheR activates aer/tsr by methylation.
* Fumarate is linked to yjdH (relation type not given).
* yjdH activates yjdG by phosphorylation.
* yjdG induces expression of dcuB.
* citB induces expression of citC, citD, citE, citF, ybdU, citG and ybdS.
* flgM inhibits fliA.

[Genes]
* phoR (SBO_0294): positive and negative sensor protein for pho regulon [K07636; EC 2.7.13.3]
* phoB (SBO_0293): positive response regulator for pho regulon [K07657]
* phoA (SBO_0278): alkaline phosphatase [K01077; EC 3.1.3.1]
* pstS (SBO_3654): high-affinity phosphate-specific transport system periplasmic phosphate-binding protein [K02040]
* phoQ (SBO_1910): sensor protein PhoQ [K07637; EC 2.7.13.3]
* phoP (SBO_1909): transcriptional regulatory protein [K07660]
* SBO_1623: putative membrane protein precursor [K07804]
* SBO_1023: putative membrane protein precursor [K07804]
* phoN2_apy (SBO_P006): PhoN2 (Apy) [K09474; EC 3.1.3.2]
* envZ (SBO_3391): EnzV [K07638; EC 2.7.13.3]
* ompR (SBO_3392): OmpR [K07659]
* ompC (SBO_2092): outer membrane protein 1b (Ib;c) [K09475]
* ompF (SBO_2220): outer membrane protein 1a [K09476]
* cpxA (SBO_3929): CpxA [K07640; EC 2.7.13.3]
* cpxR (SBO_3930): transcriptional regulator in 2-component system [K07662]
* yqjB (SBO_2963): conserved hypothetical protein [K25864]
* rstB (SBO_1527): sensor histidine protein kinase [K07639; EC 2.7.13.3]
* rstA (SBO_1528): response transcriptional regulatory protein [K07661]
* htrA (SBO_0150): periplasmic serine protease Do [K04771; EC 3.4.21.107]
* creC (SBO_4462): catabolite repression sensor kinase for PhoB [K07641; EC 2.7.13.3]
* creB (SBO_4461): catabolic regulation response regulator [K07663]
* baeS (SBO_0904): sensor protein for BaeR [K07642; EC 2.7.13.3]
* baeR (SBO_0905): transcriptional response regulatory protein [K07664]
* SBO_0900: putative membrane protein [K07799]
* yegN (SBO_0901): conserved hypothetical protein [K07788]
* yegO (SBO_0902): conserved hypothetical protein [K07789]
* yegB (SBO_0903): putative transport protein [K18326]
* basS (SBO_4139): sensor protein for basR [K07643; EC 2.7.13.3]
* basR (SBO_4140): transcriptional regulatory protein [K07771]
* SBO_2290: putative enzyme [K07806; EC 2.6.1.87]
* ylcD (SBO_0435): putative resistance protein [K07798]
* ybdE (SBO_0436): putative inner membrane component for iron transport [K07787]
* qseC (SBO_2885): QseC [K07645; EC 2.7.13.3]
* qseB (SBO_2884): QseB [K07666]
* flhD (SBO_1114): FlhD [K02403]
* flhC (SBO_1115): FlhC [K02402]
* fliC (SBO_1083): flagellin [K02406]
* fliA (SBO_1084): alternative sigma factor 28 [K02405]
* kdpD (SBO_0557): sensor for high-affinity potassium transport system [K07646; EC 2.7.13.3]
* kdpE (SBO_0556): regulator of kdp operon [K07667]
* kdpA (SBO_0560): ATPase of high-affinity potassium transport system, A chain [K01546]
* kdpB (SBO_0559): ATPase of high-affinity potassium transport system, B chain [K01547; EC 7.2.2.6]
* kdpF (SBO_0561): KdpF protein [K01545]
* torS (SBO_2238): sensor protein torS [K07647; EC 2.7.13.3]
* torR (SBO_2236): response transcriptional regulator for torA [K07772]
* torC (SBO_2235): trimethylamine N-oxide reductase, cytochrome c-type subunit [K03532]
* torD (SBO_2233): part of trimethylamine-N-oxide oxidoreductase [K03533]
* arcB (SBO_3172): aerobic respiration sensor-response protein [K07648; EC 2.7.13.3]
* arcA (SBO_4464): negative response regulator of genes in aerobic pathways [K07773]
* dnaA (SBO_3675): DnaA [K02313]
* SBO_1569: conserved hypothetical protein [K08641; EC 3.4.13.22]
* fepA (SBO_0444): FepA [K19611]
* citB (SBO_0485): CitB [K07702]
* citC (SBO_0483): citrate lyase synthetase [K01910; EC 6.2.1.22]
* citD (SBO_0482): citrate lyase acyl carrier protein, gamma chain [K01646]
* citE (SBO_0481): citrate lyase beta chain, acyl lyase subunit [K01644; EC 4.1.3.34]
* citF (SBO_0480): citrate lyase alpha chain [K01643; EC 2.8.3.10]
* ybdU (SBO_0479): conserved hypothetical protein [K05964; EC 2.7.7.61]
* citG (SBO_0478): conserved hypothetical protein [K05966; EC 2.4.2.52]
* ybdS (SBO_0477): putative a membrane protein [K09477]
* yjdH (SBO_4329): putative 2-component sensor protein [K07701; EC 2.7.13.3]
* yjdG (SBO_4328): putative 2-component transcriptional regulator [K07703]
* dcuB (SBO_4327): anaerobic dicarboxylate transport [K07792]
* sfcA (SBO_1578): NAD-linked malate dehydrogenase [K00027; EC 1.1.1.38]
* narX (SBO_1844): NarX [K07673; EC 2.7.13.3]
* narL (SBO_1845): pleiotrophic regulation of anaerobic respiration [K07684]
* narQ (SBO_2485): sensor for nitrate reductase system [K07674; EC 2.7.13.3]
* narP (SBO_2114): nitrate/nitrite response regulator [K07685]
* narG (SBO_1842): nitrate reductase 1 alpha subunit [K00370; EC 1.7.5.1, 1.7.99.-]
* narH (SBO_1841): nitrate reductase 1 beta subunit [K00371; EC 1.7.5.1, 1.7.99.-]
* narI (SBO_1839): nitrate reductase 1 cytochrome b(NR), gamma subunit [K00374; EC 1.7.5.1, 1.7.99.-]
* narJ (SBO_1840): nitrate reductase 1 delta subunit, assembly function [K00373]
* fdnG (SBO_1583): formate dehydrogenase N, nitrate-inducible, alpha subunit [K08348; EC 1.17.5.3]
* fdnH (SBO_1582): formate dehydrogenase N, nitrate-inducible, iron-sulfur beta subunit [K08349]
* fdnI (SBO_1581): formate dehydrogenase N, nitrate-inducible, cytochrome B556(Fdn) gamma subunit [K08350]
* frdA (SBO_4302): fumarate reductase, anaerobic, flavoprotein subunit [K00244; EC 1.3.5.1]
* frdB (SBO_4303): fumarate reductase, anaerobic, iron-sulfur protein subunit [K00245; EC 1.3.5.1]
* frdC (SBO_4304): fumarate reductase, anaerobic, membrane anchor polypeptide [K00246]
* frdD (SBO_4305): fumarate reductase, anaerobic, membrane anchor polypeptide [K00247]
* uhpC (SBO_3702): regulator of uhpT [K07783]
* uhpB (SBO_3701): UhpB [K07675; EC 2.7.13.3]
* uhpA (SBO_3700): UhpA [K07686]
* uhpT (SBO_3703): hexose phosphate transport protein [K07784]
* rcsF (SBO_0185): regulator in colanic acid synthesis [K06080]
* rcsC (SBO_2089): sensor for ctr capsule biosynthesis [K07677; EC 2.7.13.3]
* yojN (SBO_2091): putative 2-component sensor protein [K07676; EC 2.7.13.3]
* rcsA (SBO_1056): positive regulator for ctr capsule biosynthesis, positive transcription factor [K07781]
* rcsB (SBO_2090): positive response regulator for colanic capsule biosynthesis [K07687]
* barA (SBO_2667): sensor-regulator [K07678; EC 2.7.13.3]
* uvrY (SBO_1092): putative 2-component transcriptional regulator [K07689]
* sdiA (SBO_1090): transcriptional regulator of ftsQAZ gene cluster [K07782]
* csrA (SBO_2822): carbon storage regulator [K03563]
* evgS (SBO_2396): putative sensor for regulator EvgA [K07679; EC 2.7.13.3]
* evgA (SBO_2395): putative positive transcription regulator [K07690]
* emrK (SBO_2394): multidrug resistance protein K [K07797]
* emrY (SBO_2393): multidrug resistance protein Y [K07786]
* SBO_1556: conserved hypothetical protein [K23236]
* fimZ (SBO_0429): fimbrial Z protein [K07688]
* ampC (SBO_4306): beta-lactamase [K01467; EC 3.5.2.6]
* fimC (SBO_4366): periplasmic chaperone [K07346]
* yraJ (SBO_3240): putative outer membrane protein [K07347]
* glnD (SBO_0155): protein PII [K00990; EC 2.7.7.59]
* glnB (SBO_2581): regulatory protein P-II for glutamine synthetase [K04751]
* glnL (SBO_3881): histidine protein kinase sensor for GlnG regulator [K07708; EC 2.7.13.3]
* glnG (SBO_3880): response regulator for gln [K07712]
* glnA (SBO_3882): glutamine synthetase [K01915; EC 6.3.1.2]
* hydH (SBO_4024): sensor kinase for HydG [K07709; EC 2.7.13.3]
* hydG (SBO_4025): response regulator of hydrogenase 3 activity [K07713]
* yjaI (SBO_4023): conserved hypothetical protein [K07803]
* yqeF (SBO_2736): putative acyltransferase [K00626; EC 2.3.1.9]
* dctA (SBO_3527): uptake of C4-dicarboxylic acids [K11103]
* rpoN (SBO_3180): RpoN [K03092]
* yfhK (SBO_2584): putative 2-component sensor protein [K07711; EC 2.7.13.3]
* yfhA (SBO_2582): putative 2-component transcriptional regulator [K07715]
* SBO_2866: putative hydrogenase subunit [K06282; EC 1.12.99.6]
* hyaA (SBO_2259): hydrogenase 1 small subunit [K06282; EC 1.12.99.6]
* hybC (SBO_2869): probable large subunit, hydrogenase-2 [K06281; EC 1.12.99.6]
* hyaB (SBO_2258): hydrogenase 1 large subunit [K06281; EC 1.12.99.6]
* hyaC (SBO_2257): probable Ni/Fe-hydrogenase 1 b-type cytochrome subunit [K03620]
* cheR (SBO_1116): protein glutamate methyltransferase [K00575; EC 2.1.1.80]
* tsr (SBO_4414): methyl-accepting chemotaxis protein I [K05874]
* aer (SBO_2931): aerotaxis sensor receptor, flavoprotein [K03776]
* cheY (SBO_1118): chemotaxis regulator [K03413]
* cheB (SBO_1117): protein methylesterase [K03412; EC 3.1.1.61, 3.5.1.44]
* gltL (SBO_0515): ATP-binding protein of glutamate-aspartate transport system [K10004; EC 7.4.2.1]
* gltK (SBO_0516): glutamate-aspartate transport system permease [K10002]
* gltJ (SBO_0517): glutamate-aspartate transport system permease [K10003]
* ybeJ (SBO_0518): putative periplasmic binding transport protein [K10001]
* crp (SBO_3339): cyclic AMP receptor protein [K10914]
* ybaS (SBO_0387): putative glutaminase [K01425; EC 3.5.1.2]
* cydA (SBO_0592): cytochrome d terminal oxidase, polypeptide subunit I [K00425; EC 7.1.1.7]
* appC (SBO_2253): probable third cytochrome oxidase, subunit I [K00425; EC 7.1.1.7]
* cydB (SBO_0593): cytochrome d terminal oxidase polypeptide subunit II [K00426; EC 7.1.1.7]
* appB (SBO_2252): probable third cytochrome oxidase, subunit II [K00426; EC 7.1.1.7]
* yccB (SBO_2251): Uncharacterized protein [K22501; EC 7.1.1.7]
* tolC (SBO_2893): TolC [K12340]
* wza (SBO_0889): putative polysaccharide export protein [K01991]
* yccZ (SBO_2247): putative function in exopolysaccharide production [K01991]
* wzb (SBO_0888): probable protein-tyrosine-phosphatase [K25307; EC 3.1.3.48]
* yccY (SBO_2248): putative phosphatase [K25307; EC 3.1.3.48]
* yccC (SBO_2249): conserved hypothetical protein [K16692; EC 2.7.10.3]
* wecB (SBO_3797): UDP-N-acetyl glucosamine-2-epimerase [K01791; EC 5.1.3.14]
* wecC (SBO_3798): UDP-N-acetyl-D-mannosaminuronic acid dehydrogenase [K02472; EC 1.1.1.336]
* ybhC (SBO_0659): putative pectinesterase [K01051; EC 3.1.1.11]
* flgM (SBO_1993): anti-FliA factor [K02398]

[Compounds on the reference map, across all species]
Oxygen; Orthophosphate; D-Glucose; Manganese; Oxaloacetate; Zinc cation; Succinate; L-Aspartate; L-Glutamine; Copper; Nitrite; D-Glucose 6-phosphate; Fumarate; (S)-Malate; Citrate; Acetoacetate; Potassium cation; Nitrate; Nickel; Magnesium cation; Ubiquinone; L-Noradrenaline; Nitrogen; L-Adrenaline; Menaquinone; Trimethylamine N-oxide; Bacitracin; Tetrathionate; 2-Demethylmenaquinone; Vancomycin; Lead; Polymyxin B; N-(3-(S)-Hydroxybutyryl)homoserine lactone; Ramoplanin A2; Fe3+; AI-2; 3',5'-Cyclic diGMP; CAI-1; 12-Methyltetradecanoic acid; cis-11-Methyl-2-dodecenoic acid

This pathway is Two-component system - Shigella boydii Sb227 (serotype 4).
KEGG pathway sbo02020
Class: Environmental Information Processing > Signal transduction

Two-component signal transduction systems enable bacteria to sense, respond, and adapt to changes in their environment or in their intracellular state. Each two-component system consists of a sensor protein-histidine kinase (HK) and a response regulator (RR). In the prototypical two-component pathway, the sensor HK phosphorylates its own conserved His residue in response to a signal(s) in the environment. Subsequently, the phosphoryl group of HK is transferred onto a specific Asp residue on the RR. The activated RR can then effect changes in cellular physiology, often by regulating gene expression. Two-component pathways thus often enable cells to sense and respond to stimuli by inducing changes in transcription.
